Transport, Vacuolar in Vibrio nigripulchritudo
Subsystem of KBase model GCF_000801275.2, a genome-scale metabolic model of Vibrio nigripulchritudo. It holds 3 reactions and 8 genes.
The model file names no subsystems; reactions are grouped by the subsystem or pathway that their identifiers have in BiGG, VMH, KEGG or MetaCyc, so a group may be only a fragment of its pathway.

1. H2Ot5 (rxn05319_c0)
   H2O [cytosol] => H2O [extracellular space]

2. GLUt2 (rxn05297_c0)
   L-Glutamate [extracellular space] + H+ [extracellular space] <=> L-Glutamate [cytosol] + H+ [cytosol]
   Genes: VIBNI_RS12940 and VIBNI_RS21915 and VIBNI_RS06080 and VIBNI_RS19230

3. L-lysine transport out via proton antiport reversible (rxn05305_c0)
   L-Lysine [cytosol] + H+ [extracellular space] <=> L-Lysine [extracellular space] + H+ [cytosol]
   Genes: VIBNI_RS27290 and VIBNI_RS22305 and VIBNI_RS15190 and VIBNI_RS26415

Genes: VIBNI_RS12940, VIBNI_RS21915, VIBNI_RS06080, VIBNI_RS19230, VIBNI_RS27290, VIBNI_RS22305, VIBNI_RS15190, VIBNI_RS26415